One subsystem of ArabidopsisCoreModel (emilpaulitz/PCM), a genome-scale metabolic model of Arabidopsis thaliana: 24 reactions and 6 genes.
The model file names no subsystems; reactions are grouped by the subsystem or pathway that their identifiers have in BiGG, VMH, KEGG or MetaCyc, so a group may be only a fragment of its pathway.

- Hexadecanoyl-[acp] + sn-Glycerol 3-phosphate => Acyl-carrier protein + 1-hexadecanoyl-sn-glycerol 3-phosphate in the chloroplast. glycerol-3-phosphate acyltransferase (C16 0) (EC 2.3.1.15), encoded by sll1510 or sll1973.
- Hexadecanoyl-[acp] + 1-hexadecanoyl-sn-glycerol 3-phosphate => Acyl-carrier protein + 1,2-dihexadecanoyl-sn-glycerol 3-phosphate in the chloroplast. 1-hexadecanoyl-sn-glycerol 3-phosphate O-acyltransferase (n-C16 0) (EC 2.3.1.51), encoded by sll1848.
- H+ + 1,2-dihexadecanoyl-sn-glycerol 3-phosphate + CTP => Diphosphate + CDP-1,2-dihexadecanoylglycerol in the chloroplast. CDP-diacylglycerol synthetase (n-C16 0) (EC 2.7.7.41), encoded by slr1369.
- CDP-1,2-dihexadecanoylglycerol + sn-Glycerol 3-phosphate => H+ + CMP + Phosphatidylglycerophosphate (dihexadecanoyl, n-C16_0) in the chloroplast. Phosphatidylglycerol synthase (n-C16 0) (EC 2.7.8.5), encoded by sll1522.
- H2O + Phosphatidylglycerophosphate (dihexadecanoyl, n-C16_0) => Orthophosphate + Phosphatidylglycerol (dihexadecanoyl, n-C16_0) in the chloroplast. phosphatidylglycerol phosphate phosphatase (n-C16 0) (EC 3.1.3.27), no gene assigned.
- H2O + 1,2-dihexadecanoyl-sn-glycerol 3-phosphate => Orthophosphate + 1,2-Diacyl-sn-glycerol (dihexadecanoyl, n-C16_0) in the chloroplast. Phosphatidate phosphatase (n-C16 0) (EC 3.1.3.4), encoded by sll0545.
- cis-hexadec-9-enoyl-[acyl-carrier protein] (n-C16_1) + sn-Glycerol 3-phosphate => Acyl-carrier protein + 1-hexadec-9-enoyl-sn-glycerol 3-phosphate in the chloroplast. glycerol-3-phosphate acyltransferase (C16 1) (EC 2.3.1.15), encoded by sll1510 or sll1973.
- cis-hexadec-9-enoyl-[acyl-carrier protein] (n-C16_1) + 1-hexadec-9-enoyl-sn-glycerol 3-phosphate => Acyl-carrier protein + 1,2-dihexadec-9-enoyl-sn-glycerol 3-phosphate in the chloroplast. 1-hexadec-7-enoyl-sn-glycerol 3-phosphate O-acyltransferase (n-C16 1) (EC 2.3.1.51), encoded by sll1848.
- H+ + 1,2-dihexadec-9-enoyl-sn-glycerol 3-phosphate + CTP => Diphosphate + CDP-1,2-dihexadec-9-enoylglycerol in the chloroplast. CDP-diacylglycerol synthetase (n-C16 1) (EC 2.7.7.41), encoded by slr1369.
- CDP-1,2-dihexadec-9-enoylglycerol + sn-Glycerol 3-phosphate => H+ + CMP + Phosphatidylglycerophosphate (dihexadec-9-enoyl, n-C16_1) in the chloroplast. Phosphatidylglycerol synthase (n-C16 1) (EC 2.7.8.5), encoded by sll1522.
- H2O + Phosphatidylglycerophosphate (dihexadec-9-enoyl, n-C16_1) => Orthophosphate + Phosphatidylglycerol (dihexadec-9-enoyl, n-C16_1) in the chloroplast. phosphatidylglycerol phosphate phosphatase (n-C16 1) (EC 3.1.3.27), no gene assigned.
- H2O + 1,2-dihexadec-9-enoyl-sn-glycerol 3-phosphate => Orthophosphate + 1,2-Diacyl-sn-glycerol (dihexadec-9-enoyl, n-C16_1) in the chloroplast. Phosphatidate phosphatase (n-C16 1) (EC 3.1.3.4), encoded by sll0545.
- Octadecanoyl-[acyl-carrier protein] + sn-Glycerol 3-phosphate => Acyl-carrier protein + 1-octadecanoyl-sn-glycerol 3-phosphate in the chloroplast. glycerol-3-phosphate acyltransferase (C18 0) (EC 2.3.1.15), encoded by sll1510 or sll1973.
- 1-octadecanoyl-sn-glycerol 3-phosphate + Octadecanoyl-[acyl-carrier protein] => Acyl-carrier protein + 1,2-dioctadecanoyl-sn-glycerol 3-phosphate in the chloroplast. 1-octadecanoyl-sn-glycerol 3-phosphate O-acyltransferase (n-C18 0) (EC 2.3.1.51), encoded by sll1848.
- H+ + 1,2-dioctadecanoyl-sn-glycerol 3-phosphate + CTP => Diphosphate + CDP-1,2-dioctadecanoylglycerol in the chloroplast. CDP-diacylglycerol synthetase (n-C18 0) (EC 2.7.7.41), encoded by slr1369.
- CDP-1,2-dioctadecanoylglycerol + sn-Glycerol 3-phosphate => H+ + CMP + Phosphatidylglycerophosphate (dioctadecanoyl, n-C18_0) in the chloroplast. Phosphatidylglycerol synthase (n-C18 0) (EC 2.7.8.5), encoded by sll1522.
- H2O + Phosphatidylglycerophosphate (dioctadecanoyl, n-C18_0) => Orthophosphate + Phosphatidylglycerol (dioctadecanoyl, n-C18_0) in the chloroplast. phosphatidylglycerol phosphate phosphatase (n-C18 0) (EC 3.1.3.27), no gene assigned.
- H2O + 1,2-dioctadecanoyl-sn-glycerol 3-phosphate => Orthophosphate + 1,2-Diacyl-sn-glycerol (dioctadecanoyl, n-C18_0) in the chloroplast. Phosphatidate phosphatase (n-C18 0) (EC 3.1.3.4), encoded by sll0545.
- cis-octadec-11-enoyl-[acyl-carrier protein] (n-C18_1) + sn-Glycerol 3-phosphate => Acyl-carrier protein + 1-octadec-11-enoyl-sn-glycerol 3-phosphate in the chloroplast. glycerol-3-phosphate acyltransferase (C18 1) (EC 2.3.1.15), encoded by sll1510 or sll1973.
- 1-octadec-11-enoyl-sn-glycerol 3-phosphate + cis-octadec-11-enoyl-[acyl-carrier protein] (n-C18_1) => Acyl-carrier protein + 1,2-dioctadec-11-enoyl-sn-glycerol 3-phosphate in the chloroplast. 1-octadec-7-enoyl-sn-glycerol 3-phosphate O-acyltransferase (n-C18 1) (EC 2.3.1.51), encoded by sll1848.
- H+ + 1,2-dioctadec-11-enoyl-sn-glycerol 3-phosphate + CTP => Diphosphate + CDP-1,2-dioctadec-11-enoylglycerol in the chloroplast. CDP-diacylglycerol synthetase (n-C18 1) (EC 2.7.7.41), encoded by slr1369.
- CDP-1,2-dioctadec-11-enoylglycerol + sn-Glycerol 3-phosphate => H+ + CMP + Phosphatidylglycerophosphate (dioctadec-11-enoyl, n-C18_1) in the chloroplast. Phosphatidylglycerol synthase (n-C18 1) (EC 2.7.8.5), encoded by sll1522.
- H2O + Phosphatidylglycerophosphate (dioctadec-11-enoyl, n-C18_1) => Orthophosphate + Phosphatidylglycerol (dioctadec-enoyl, n-C18_1) in the chloroplast. phosphatidylglycerol phosphate phosphatase (n-C18 1) (EC 3.1.3.27), no gene assigned.
- H2O + 1,2-dioctadec-11-enoyl-sn-glycerol 3-phosphate => Orthophosphate + 1,2-Diacyl-sn-glycerol (dioctadec-11-enoyl, n-C18_1) in the chloroplast. Phosphatidate phosphatase (n-C18 1) (EC 3.1.3.4), encoded by sll0545.

Genes: sll1848, slr1369, sll1510, sll1973, sll0545, sll1522

Subsystem: Glycerophospholipid metabolism